Arginine and proline metabolism in Proteus mirabilis WGLW6
Subsystem of AGORA2 Proteus mirabilis WGLW6, a genome-scale metabolic model of Proteus mirabilis WGLW6, version 2.01. It holds 36 reactions and 58 genes.
Reactions are grouped by the subsystem they have in other AGORA2 strains.

1. 1-Pyrroline-4-hydroxy-2-carboxylate aminohydrolase (decyclizing), EC 3.5.4.22
   1-Pyrroline-4-hydroxy-2-carboxylate + Water + proton ⇌ 2,5-Dioxopentanoate + Ammonium  (cytoplasm)
   Genes: HMPREF1311_RS00090

2. 5-Aminopentanoate:lipoate oxidoreductase (cyclizing), EC 1.4.1.12, 1.21.4.1
   5-Aminopentanoate + Lipoate ⇌ dihydrolipoate + proton + D-proline  (cytoplasm)
   Genes: WP_004247255.1

3. 5-deoxyadenosine nuclosidase
   5-Deoxyadenosine + Water → 5-deoxyribose + Adenine  (cytoplasm)

4. acetylornithine transaminase, EC 2.6.1.11
   N(2)-acetyl-L-ornithine + 2-Oxoglutarate ⇌ 2-acetamido-5-oxopentanoate + L-glutamate  (cytoplasm)
   Genes: 1125694.3.3485_7.peg

5. glutamate 5-kinase, EC 2.7.2.11
   ATP + L-glutamate → ADP + L-Glutamate 5-phosphate  (cytoplasm)
   Genes: 1125694.3.296.peg

6. Glutamate-5-semialdehyde dehydrogenase, reversible, EC 1.2.1.41
   L-Glutamate 5-phosphate + proton + Nicotinamide adenine dinucleotide phosphate - reduced ⇌ L-Glutamate 5-semialdehyde + Nicotinamide adenine dinucleotide phosphate + hydrogenphosphate  (cytoplasm)
   Genes: 1125694.3.297.peg

7. ornithine transacetylase, EC 2.3.1.35
   N(2)-acetyl-L-ornithine + L-glutamate ⇌ N-acetyl-L-glutamate(2-) + Ornithine  (cytoplasm)
   Genes: 1125694.3.3486_17.peg

8. L-Arginine:glycine amidinotransferase
   4-Aminobutanoate + L-arginine ⇌ 4-Guanidinobutanoate + Ornithine  (cytoplasm)
   Genes: HMPREF1311_RS12570 or HMPREF1311_RS14555 or WP_004248961.1

9. 4-Guanidinobutanoate amidinohydrolase
   4-Guanidinobutanoate + Water ⇌ 4-Aminobutanoate + Urea  (cytoplasm)
   Genes: HMPREF1311_RS07005 or WP_004243212.1

10. urease, EC 3.5.1.5
   Water + 2 proton + Urea → Carbon dioxide + 2 Ammonium  (cytoplasm)
   Genes: (HMPREF1311_RS12365 and HMPREF1311_RS12375 and HMPREF1311_RS12370) or ((HMPREF1311_RS12380 or WP_004245261.1) and (HMPREF1311_RS12360 or WP_004248933.1) and (HMPREF1311_RS12385 or WP_004248934.1) and (HMPREF1311_RS12390 or WP_004245259.1))

11. allophanate hydrolase, EC 3.5.1.54
   Allophanate + Water + 3 proton → 2 Carbon dioxide + 2 Ammonium  (cytoplasm)
   Genes: WP_004248855.1 or (HMPREF1311_RS11755 and HMPREF1311_RS11755)

12. arginine decarboxylase, EC 4.1.1.19
   L-arginine + proton → agmatinium(2+) + Carbon dioxide  (cytoplasm)
   Genes: HMPREF1311_RS09915 or WP_004248575.1

13. agmatinase, EC 3.5.3.11
   agmatinium(2+) + Water → Putrescine + Urea  (cytoplasm)
   Genes: WP_004248574.1 or HMPREF1311_RS09910

14. Spermidine:putrescine 4-aminobutyltransferase
   Putrescine + Spermidine ⇌ trimethylenediaminium + Homospermidine  (cytoplasm)
   Genes: HMPREF1311_RS17650 or HMPREF1311_RS05950 or WP_004249177.1

15. Putrescine:putrescine 4-aminobutyltransferase (ammonia-forming)
   2 Putrescine ⇌ Homospermidine + Ammonium  (cytoplasm)
   Genes: HMPREF1311_RS17650 or HMPREF1311_RS05950

16. Arginine racemase
   L-arginine ⇌ D-arginine  (cytoplasm)
   Genes: HMPREF1311_RS16070 or HMPREF1311_RS08675

17. Carbamate kinase
   ATP + Carbon dioxide + Ammonium → ADP + Carbamoyl phosphate + 2 proton  (cytoplasm)
   Genes: HMPREF1311_RS10480 or WP_004244298.1

18. N-acetylornithine carbamoyltransferase, EC 2.1.3.9
   N(2)-acetyl-L-ornithine + Carbamoyl phosphate → N-Acetyl-L-citrulline + hydrogenphosphate  (cytoplasm)
   Genes: HMPREF1311_RS00855 or WP_004244955.1

19. Creatinine iminohydrolase
   creatinine + Water + proton ⇌ N-Methylhydantoin + Ammonium  (cytoplasm)
   Genes: HMPREF1311_RS06295 or WP_004243033.1

20. L-Erythro-4-Hydroxyglutamate:2-Oxoglutarate Aminotransferase, EC 2.6.1.1
   2-Oxoglutarate + erythro-4-hydroxy-L-glutamate(1-) → 4-hydroxy-2-oxoglutarate(2-) + L-glutamate  (cytoplasm)
   Genes: HMPREF1311_RS18035 or HMPREF1311_RS06095 or HMPREF1311_RS03510

21. 2-dehydro-3-deoxy-phosphogluconate aldolase, EC 4.1.2.14
   4-hydroxy-2-oxoglutarate(2-) ⇌ glyoxylate + Pyruvate  (cytoplasm)
   Genes: ((HMPREF1311_RS13055 or HMPREF1311_RS10175 or HMPREF1311_RS14055) and (HMPREF1311_RS14055 or HMPREF1311_RS10175 or HMPREF1311_RS13055)) or HMPREF1311_RS10175 or HMPREF1311_RS14055 or HMPREF1311_RS13055

22. gamma-glutamyl-gamma aminobutyric acid dehydrogenase, EC 1.2.1.-
   gamma-glutamyl-gamma-butyraldehyde + Water + Nicotinamide adenine dinucleotide phosphate ⇌ gamma-glutamyl-gamma aminobutyric acid + 2 proton + Nicotinamide adenine dinucleotide phosphate - reduced  (cytoplasm)
   Genes: HMPREF1311_RS18045 or WP_004249769.1 or WP_004243737.1

23. Gamma-glutamyl-gamma aminobutyric acid dehydrogenase, NAD, EC 1.2.1.-
   gamma-glutamyl-gamma-butyraldehyde + Water + Nicotinamide adenine dinucleotide ⇌ gamma-glutamyl-gamma aminobutyric acid + 2 proton + Nicotinamide adenine dinucleotide - reduced  (cytoplasm)
   Genes: WP_004249769.1 or WP_004243737.1 or HMPREF1311_RS18045

24. S-Adenosyl-L-methionine:[myelin-basic-protein]-arginine N-omega methyltransferase
   S-Adenosyl-L-methionine + [Myeline basic protein] L-arginine ⇌ S-Adenosyl-L-homocysteine + proton + [Myeline basic protein] N(omega)-methyl-L-arginine  (cytoplasm)
   Genes: WP_004249151.1

25. methylthioadenosine nucleosidase, EC 3.2.2.16
   5-Methylthioadenosine + Water → 5-Methylthio-D-ribose + Adenine  (cytoplasm)
   Genes: HMPREF1311_RS00695 and HMPREF1311_RS00695

26. L-ProlineNADP+ 5-oxidoreductase, EC 1.5.1.2
   Nicotinamide adenine dinucleotide phosphate + L-proline ⇌ 1-Pyrroline-5-carboxylate + 2 proton + Nicotinamide adenine dinucleotide phosphate - reduced  (cytoplasm)
   Genes: WP_004247380.1 or HMPREF1311_RS01340 or HMPREF1311_RS00835

27. L-ProlineNAD+ 5-Oxidoreductase, EC 1.5.1.2, 1.5.99.8
   Nicotinamide adenine dinucleotide + L-proline → 1-Pyrroline-5-carboxylate + 2 proton + Nicotinamide adenine dinucleotide - reduced  (cytoplasm)
   Genes: WP_004247380.1 or HMPREF1311_RS01340 or HMPREF1311_RS00835

28. Proline Dehydrogenase, EC 1.5.-.-, 1.5.99.8
   Flavin adenine dinucleotide oxidized + L-proline → 1-Pyrroline-5-carboxylate + Flavin adenine dinucleotide reduced + proton  (cytoplasm)
   Genes: HMPREF1311_RS07850

29. trans-4-Hydroxy-L-proline 2-epimerase, EC 5.1.1.8
   trans-4-hydroxy-L-proline ⇌ cis-4-Hydroxy-D-proline  (cytoplasm)
   Genes: WP_004249035.1

30. Glutathionylspermidine amidase, EC 3.5.1.78
   Glutathionylspermidine + Water → Reduced glutathione + Spermidine  (cytoplasm)
   Genes: HMPREF1311_RS00580

31. Glutathionylspermidine synthetase, EC 6.3.1.8
   ATP + Reduced glutathione + Spermidine → ADP + Glutathionylspermidine + proton + hydrogenphosphate  (cytoplasm)
   Genes: HMPREF1311_RS00580

32. Spermidine acetyltransferase, EC 2.3.1.57
   Acetyl-CoA + Spermidine → N(1)-acetylspermidinium(2+) + Coenzyme A + proton  (cytoplasm)
   Genes: WP_004243436.1 or HMPREF1311_RS07640

33. Spermidine acetyltransferase (N8), EC 2.3.1.57, 2.6.1.29
   Acetyl-CoA + Spermidine → Coenzyme A + proton + N(8)-acetylspermidinium(2+)  (cytoplasm)
   Genes: WP_004243436.1 or HMPREF1311_RS07640

34. L-hydroxyproline oxidase (NAD), reversible, EC 1.5.1.2, 1.5.1.12
   L-1-Pyrroline-3-hydroxy-5-carboxylate + 2 proton + Nicotinamide adenine dinucleotide - reduced ⇌ trans-4-hydroxy-L-proline + Nicotinamide adenine dinucleotide  (cytoplasm)
   Genes: HMPREF1311_RS00835

35. L-hydroxyproline oxidase (NADP), reversible, EC 1.5.1.2, 1.5.1.12
   L-1-Pyrroline-3-hydroxy-5-carboxylate + 2 proton + Nicotinamide adenine dinucleotide phosphate - reduced ⇌ trans-4-hydroxy-L-proline + Nicotinamide adenine dinucleotide phosphate  (cytoplasm)
   Genes: HMPREF1311_RS00835

36. Proline dehydrogenase (trans-4-Hydroxy-L-proline), irreversible
   trans-4-hydroxy-L-proline + Flavin adenine dinucleotide oxidized → L-1-Pyrroline-3-hydroxy-5-carboxylate + Flavin adenine dinucleotide reduced + proton  (cytoplasm)
   Genes: HMPREF1311_RS07850

Genes: HMPREF1311_RS00090, HMPREF1311_RS07005, WP_004243212.1, WP_004249035.1, WP_004247255.1, HMPREF1311_RS00855, WP_004244955.1, 1125694.3.3485_7.peg, WP_004248574.1, HMPREF1311_RS09910, WP_004248855.1, HMPREF1311_RS11755, HMPREF1311_RS12570, HMPREF1311_RS14555, WP_004248961.1, HMPREF1311_RS09915, WP_004248575.1, HMPREF1311_RS16070, HMPREF1311_RS08675, HMPREF1311_RS10480, WP_004244298.1, HMPREF1311_RS06295, WP_004243033.1, HMPREF1311_RS13055, HMPREF1311_RS10175, HMPREF1311_RS14055, HMPREF1311_RS18035, HMPREF1311_RS06095, HMPREF1311_RS03510, 1125694.3.297.peg, HMPREF1311_RS18045, WP_004249769.1, WP_004243737.1, 1125694.3.296.peg, HMPREF1311_RS00580, HMPREF1311_RS00835, WP_004249151.1, HMPREF1311_RS00695, 1125694.3.3486_17.peg, WP_004247380.1, HMPREF1311_RS01340, HMPREF1311_RS07850, HMPREF1311_RS17650, HMPREF1311_RS05950, WP_004249177.1, WP_004243436.1, HMPREF1311_RS07640, HMPREF1311_RS12365, HMPREF1311_RS12375, HMPREF1311_RS12370, HMPREF1311_RS12380, WP_004245261.1, HMPREF1311_RS12360, WP_004248933.1, HMPREF1311_RS12385, WP_004248934.1, HMPREF1311_RS12390, WP_004245259.1